One subsystem of 487215.4 (emmamglass/PATHGENN), a genome-scale metabolic model of Streptococcus pyogenes Alab49: 5 reactions and 8 genes.
The model file names no subsystems; reactions are grouped by the subsystem or pathway that their identifiers have in BiGG, VMH, KEGG or MetaCyc, so a group may be only a fragment of its pathway.
The model names genes by KEGG entries, such as spg:SpyM3_0541. These are probably homologs, not this organism's own genes.

- Diglucosyl-diacylglycerol + Phosphatidylglycerol ⇌ Glycerophosphoglycoglycerolipid + 1,2-Diacyl-sn-glycerol in the cytosol. Phosphatidylglycerol:Membrane-Derived-Oligosaccharide-D-Glucose Glycerophosphotransferase (EC 2.7.8.20), encoded by spg:SpyM3_0541 or carg:RSJ17_13145.
- ATP + 1,2-Diacyl-sn-glycerol ⇌ 1,2-diacyl-sn-glycerol 3-phosphate + ADP + H+ in the cytosol. ATP:1,2-diacylglycerol 3-phosphotransferase (EC 2.7.1.107), encoded by sps:SPs1362 or apr:Apre_0330 or spg:SpyM3_0814.
- Glycerol-3-phosphate + H2O → Glycerol + Phosphate in the cytosol. Sn-Glycerol-3-Phosphate Phosphohydrolase (EC 3.1.3.21), encoded by vig:BKP57_15180.
- ATP + Glycerol ⇌ ADP + H+ + Glycerol-3-phosphate in the cytosol. ATP:glycerol 3-phosphotransferase (EC 2.7.1.30), encoded by spy:SPy_1684.
- NAD + Glycerol ⇌ NADH + H+ + Glycerone in the cytosol. Glycerol:Nad+ 2-Oxidoreductase (EC 1.1.1.6), encoded by stz:SPYALAB49_001723.

Genes: spg:SpyM3_0541, carg:RSJ17_13145, sps:SPs1362, apr:Apre_0330, spg:SpyM3_0814, vig:BKP57_15180, spy:SPy_1684, stz:SPYALAB49_001723

Subsystem: Glycerolipid metabolism